YL44 (AGStecher/OMM12-Resource): ATP biosynthesis
Organism: Akkermansia muciniphila
3 reactions and 5 genes.

1. ATP phosphohydrolase (protein-secreting) (rxn00062_c0), EC 7.1.2.2, 3.6.3.14
   H2O + ATP -> Phosphate + H+ + ADP  (cytosol)
   Genes: (QQR32639_1 and QQR34364_1) or QQR32313_1 or QQR33440_1 or QQR33443_1

2. F(1)-ATPase (rxn08173_c0), EC 7.1.2.2, 3.6.3.14
   Phosphate [cytosol] + ADP [cytosol] + 4 H+ [extracellular space] -> H2O [cytosol] + 3 H+ [cytosol] + ATP [cytosol]
   Genes: QQR32639_1 and QQR34364_1

3. ATP synthase (three protons for one ATP) (rxn13766_c0), EC 7.1.2.2, 3.6.3.14
   H2O [cytosol] + 2 H+ [cytosol] + ATP [cytosol] -> Phosphate [cytosol] + ADP [cytosol] + 3 H+ [extracellular space]
   Genes: QQR32639_1 and QQR34364_1

Genes: QQR32639_1, QQR34364_1, QQR32313_1, QQR33440_1, QQR33443_1